D-Glutamine and D-glutamate metabolism in an organism or community that the file does not name
Subsystem of StreptococcusInfantis.mdl (vicru93/Community-scale-metabolic-modelling-in-AD), a genome-scale metabolic model of an organism or community that the file does not name. It holds 3 reactions and 6 genes.
The model file names no subsystems; reactions are grouped by the subsystem or pathway that their identifiers have in BiGG, VMH, KEGG or MetaCyc, so a group may be only a fragment of its pathway.

1. UDP-N-acetylmuramate:L-alanine ligase (ADP-forming), EC 6.3.2.8
   ATP + L-Alanine + UDP-MurNAc -> ADP + Phosphate + H+ + UDP-N-acetylmuramoyl-L-alanine  (cytosol)
   Genes: REF_Streptococcus_infantis_RAST.CDS.446_mRNA and REF_Streptococcus_infantis_RAST.CDS.446
   Rhea 23375, 23373; KEGG R03193; MetaNetX MNXR141984, MNXR138901

2. UDP-N-acetylmuramoyl-L-alanine:D-glutamate ligase(ADP-forming), EC 6.3.2.9
   ATP + D-Glutamate + UDP-N-acetylmuramoyl-L-alanine -> ADP + Phosphate + H+ + UDP-N-acetylmuramoyl-L-alanyl-D-glutamate  (cytosol)
   Genes: REF_Streptococcus_infantis_RAST.CDS.395_mRNA and REF_Streptococcus_infantis_RAST.CDS.395
   Rhea 16432, 16430; KEGG R02783; MetaNetX MNXR105038, MNXR138900

3. glutamate racemase, EC 5.1.1.3
   L-Glutamate <-> D-Glutamate  (cytosol)
   Genes: REF_Streptococcus_infantis_RAST.CDS.122_mRNA and REF_Streptococcus_infantis_RAST.CDS.122
   Rhea 12816; KEGG R00260; MetaNetX MNXR100288

Genes: REF_Streptococcus_infantis_RAST.CDS.446_mRNA, REF_Streptococcus_infantis_RAST.CDS.446, REF_Streptococcus_infantis_RAST.CDS.395_mRNA, REF_Streptococcus_infantis_RAST.CDS.395, REF_Streptococcus_infantis_RAST.CDS.122_mRNA, REF_Streptococcus_infantis_RAST.CDS.122